Cardiolipin Biosynthesis CL(12:0/a-13:0/i-21:0/a-25:0) (PW268258)

Organism: Mus musculus
Category: Metabolic
Propagated by homology from PW193768

Description:
Cardiolipin (CL) is an important component of the inner mitochondrial membrane where it constitutes about 20% of the total lipid composition. It is essential for the optimal function of numerous enzymes that are involved in mitochondrial energy metabolism (Wikipedia). Cardiolipin biosynthesis occurs mainly in the mitochondria, but there also exists an alternative synthesis route for CDP-diacylglycerol that takes place in the endoplasmic reticulum. This second route may supplement this pathway. All membrane-localized enzymes are coloured dark green in the image. First, dihydroxyacetone phosphate (or glycerone phosphate) from glycolysis is used by the cytosolic enzyme glycerol-3-phosphate dehydrogenase [NAD(+)] to synthesize sn-glycerol 3-phosphate. Second, the mitochondrial outer membrane enzyme glycerol-3-phosphate acyltransferase esterifies an acyl-group to the sn-1 position of sn-glycerol 3-phosphate to form 1-acyl-sn-glycerol 3-phosphate (lysophosphatidic acid or LPA). Third, the enzyme 1-acyl-sn-glycerol-3-phosphate acyltransferase converts LPA into phosphatidic acid (PA or 1,2-diacyl-sn-glycerol 3-phosphate) by esterifying an acyl-group to the sn-2 position of the glycerol backbone. PA is then transferred to the inner mitochondrial membrane to continue cardiolipin synthesis. Fourth, magnesium-dependent phosphatidate cytidylyltransferase catalyzes the conversion of PA into CDP-diacylglycerol. Fifth, CDP-diacylglycerol--glycerol-3-phosphate 3-phosphatidyltransferase synthesizes phosphatidylglycerophosphate (PGP). Sixth, phosphatidylglycerophosphatase and protein-tyrosine phosphatase dephosphorylates PGP to form phosphatidylglycerol (PG). Last, cardiolipin synthase catalyzes the synthesis of cardiolipin by transferring a phosphatidyl group from a second CDP-diacylglycerol to PG. It requires a divalent metal cation cofactor.

Reactions among these elements:
1. Dihydroxyacetone phosphate + NADH => Glycerol 3-phosphate + NAD; enzyme: Glycerol-3-phosphate dehydrogenase [NAD(+)], cytoplasmic (Gpd1)
2. Lauroyl-CoA + Glycerol 3-phosphate => Coenzyme A + LysoPA(12:0/0:0); enzyme: Glycerol-3-phosphate acyltransferase (Gpam), glycerol-3-phosphate acyltransferase

Proteins:
Glycerol-3-phosphate dehydrogenase [NAD(+)], cytoplasmic (Gpd1, P13707); Glycerol-3-phosphate dehydrogenase [NAD(+)], cytoplasmic (Gpd1, Q5DTS5); 1-Acyl-sn-glycerol-3-phosphate acyltransferase epsilon (Agpat5, Q9D1E8); 1-acyl-sn-glycerol-3-phosphate acyltransferase epsilon (Agpat5, Q8CGN6); Phosphatidate cytidylyltransferase 2 (Cds2, Q99L43); Phosphatidate cytidylyltransferase 2 (Cds2, Q6NSU1); CDP-diacylglycerol--glycerol-3-phosphate 3-phosphatidyltransferase, mitochondrial (Pgs1, Q8BHF7); CDP-diacylglycerol--glycerol-3-phosphate 3-phosphatidyltransferase, mitochondrial (Pgs1, Q8R4R7); Phosphatidylglycerophosphatase and protein-tyrosine phosphatase 1 (Ptpmt1, Q66GT5); Phosphatidylglycerophosphatase and protein-tyrosine phosphatase 1 (Ptpmt1, Q9D622); Glycerol-3-phosphate acyltransferase; Cardiolipin synthase

Genes in the diagram:
Gpam, Crls1

Metabolites:
Anteisotridecanoyl-CoA; CDP-DG(i-21:0/a-25:0); Coenzyme A; Cytidine monophosphate; Cytidine triphosphate; Dihydroxyacetone phosphate; Glycerol 3-phosphate; Hydrogen Ion; Lauroyl-CoA; LysoPA(12:0/0:0); NAD; NADH; PG(16:0/16:0); Phosphate; Pyrophosphate; Water